One subsystem of AGORA 1.03 Peptoniphilus timonensis JC401, a genome-scale metabolic model of Peptoniphilus timonensis JC401: 5 reactions and 4 genes.

1. Citrate Lyase, EC 4.1.3.6
   Citrate => acetate + Oxaloacetate  (cytosol)
   Genes: g.24182.CDS.1798 or g.24182.CDS.1242

2. ITP oxaloacetate carboxy lyase adding ITP phosphoenolpyruvate forming, irreversible
   ITP(3-) + Oxaloacetate => CO2 + IDP(3-) + Phosphoenolpyruvate  (cytosol)
   Genes: g.24182.CDS.105 or g.24182.CDS.225

3. fumarate reductase
   Fumarate + Menaquinol 8 => Menaquinone 8 + Succinate  (cytosol)

4. fumarate reductase, EC 1.3.99.1
   2-Demethylmenaquinol 8 + Fumarate => 2-Demethylmenaquinone 8 + Succinate  (cytosol)

5. fumarate reductase
   Fumarate + Ubiquinol-8 => Ubiquinone-8 + Succinate  (cytosol)

Subsystem: Citric acid cycle